# Toluene degradation - Mycolicibacterium smegmatis INHR1
KEGG pathway msn00623
Organism: Mycolicibacterium smegmatis INHR1 (Prokaryotes > Bacteria > Actinomycetota > Mycolicibacterium)
Derived from the reference map by orthology, which does not show that the pathway is active here.
Class: Metabolism > Xenobiotics biodegradation and metabolism

[Toluene degradation, toluene => benzoate (module M00538, partly present)]
1) Toluene => Benzyl alcohol. Reaction R02550. No gene is listed for this step.
2) Benzyl alcohol => Benzaldehyde. Benzyl alcohol + NAD+ <=> Benzaldehyde + NADH + H+ (R01763, EC 1.1.1.90). Catalysed by aryl-alcohol dehydrogenase: LI99_10140, LI99_20055.
3) Benzaldehyde => Benzoate. Benzaldehyde + NAD+ + H2O <=> Benzoate + NADH + H+ (R01419, EC 1.2.1.28). Catalysed by benzaldehyde dehydrogenase (NAD): LI99_20655.

[Further reactions]
  3-Hydroxybenzaldehyde => 3-Hydroxybenzoate. 3-Hydroxybenzaldehyde + NAD+ + H2O <=> 3-Hydroxybenzoate + NADH + H+ (R07667, EC 1.2.1.28). Catalysed by benzaldehyde dehydrogenase (NAD): LI99_20655.
  4-Hydroxybenzaldehyde => 4-Hydroxybenzoate. 4-Hydroxybenzaldehyde + NAD+ + H2O <=> 4-Hydroxybenzoate + NADH + H+ (R01293, EC 1.2.1.28). Catalysed by benzaldehyde dehydrogenase (NAD): LI99_20655.
  4-Methylcatechol => 3-Methyl-cis,cis-hexadienedioate. 4-Methylcatechol + Oxygen <=> 3-Methyl-cis,cis-hexadienedioate (R05299, EC 1.13.11.1). Catalysed by catechol 1,2-dioxygenase: LI99_09540.
  3-Chloro-2-methyldienelactone => 3-Chloro-2-methylmaleylacetate. 3-Chloro-2-methyldienelactone + H2O <=> 3-Chloro-2-methylmaleylacetate (R09220, EC 3.1.1.45). Catalysed by carboxymethylenebutenolidase: LI99_12155, LI99_13285, LI99_17715.
  2-Chloro-5-methyl-cis-dienelactone => 2-Chloro-5-methylmaleylacetate. 2-Chloro-5-methyl-cis-dienelactone + H2O <=> 2-Chloro-5-methylmaleylacetate (R09222, EC 3.1.1.45). Catalysed by carboxymethylenebutenolidase: LI99_12155, LI99_13285, LI99_17715.
  2-Chloro-5-methylmaleylacetate => 5-Methylmaleylacetate. 2-Chloro-5-methylmaleylacetate + NADH + H+ <=> 5-Methylmaleylacetate + NAD+ + Hydrochloric acid (R09223, EC 1.3.1.32). Catalysed by maleylacetate reductase: LI99_33170.
  5-Methylmaleylacetate => 2-Methyl-3-oxoadipate. 5-Methylmaleylacetate + NADH + H+ <=> 2-Methyl-3-oxoadipate + NAD+ (R09224, EC 1.3.1.32). Catalysed by maleylacetate reductase: LI99_33170.
